AGORA2 Enterococcus faecium C309: Sulfur metabolism
Organism: Enterococcus faecium C309
6 reactions and 12 genes.

1. S-Alkyl-L-cysteine S-oxide alkyl-sulfenate-lyase (ACOASL)
   S-Alkyl-L-cysteine S-oxide <-> 2-aminoacrylic acid + Alkyl sulfenate  (cytosol)
   Genes: Y51_RS0103870

2. thiol-containing-reductant:hydroperoxide oxidoreductase (H2O2OR)
   2 Aryl thiol + Hydroperoxide <-> H2O + alcohol + Oxidized thiol-containing reductant (R-S-S-R)  (cytosol)
   Genes: ahpC

3. 2-mercaptoethanesulfonate,acetoacetate:NADP+ oxidoreductase (MESAAOR)
   Acetoacetate + Coenzyme M + NADP+ <-> CO2 + NADPH + 2-(2-Oxopropylthio)ethanesulfonate  (cytosol)
   Genes: WP_002291688.1

4. S-Methyl-3-phospho-1-thio-D-glycerate phosphohydrolase (MPTGPH)
   H2O + S-Methyl-3-phospho-1-thio-D-glycerate <-> H+ + S-Methyl-1-thio-D-glycerate + phosphate  (cytosol)
   Genes: E6A31_RS07365

5. Thioredoxin reductase (EC 1.8.1.9) (TRDRr)
   H+ + NADPH + Oxidized thioredoxin <-> NADP+ + Reduced thioredoxin  (cytosol)
   Genes: Y51_RS0106635 or Y51_RS0103860

6. Thiosulfate thiol sulfurtransferase (TSULST)
   2 Reduced glutathione + thiosulfate(2-) <-> Oxidized glutathione + Hydrogen sulfide + Sulfite  (cytosol)
   Genes: E6A31_RS02355 or E6A31_RS02475 or E6A31_RS02360 or WP_002348630.1 or Y51_RS0107935 or Y51_RS0115610

Genes: Y51_RS0103870, ahpC, WP_002291688.1, E6A31_RS07365, Y51_RS0106635, Y51_RS0103860, E6A31_RS02355, E6A31_RS02475, E6A31_RS02360, WP_002348630.1, Y51_RS0107935, Y51_RS0115610